Fructose and mannose metabolism in Pseudomonas aeruginosa UCBPP-PA14
Subsystem of Pseudomonas aeruginosa UCBPP-PA14 (sidrho/Capstone-modeling), a genome-scale metabolic model of Pseudomonas aeruginosa UCBPP-PA14. It holds 10 reactions and 9 genes.

1. mannitol 2-dehydrogenase, EC 1.1.1.11, 1.1.1.67
   NAD + D-Mannitol <=> NADH + H+ + D-Fructose  (default)
   Genes: mtlD [PA14_34360]

2. Mannitol-1-phosphate 5-dehydrogenase, EC 1.1.1.17
   NAD + D-mannitol-1-phosphate <=> NADH + H+ + D-fructose-6-phosphate  (default)
   Genes: mtlD [PA14_34360]

3. Mannose-6-phosphate isomerase, EC 5.3.1.8
   D-mannose-6-phosphate <=> D-fructose-6-phosphate  (default)
   Genes: wbpW [PA14_71970] or algA [PA14_18380]

4. GDP-4-dehydro-6-deoxy-D-mannose reductase, EC 1.1.1.135, 1.1.1.187, 1.1.1.271, 1.1.1.281, 2.6.1.102, 4.2.1.47
   NADP + GDP-D-rhamnose <=> NADPH + H+ + GDP-4-dehydro-D-rhamnose  (default)
   Genes: rmd [PA14_72000]

5. L-fuculose 1-phosphate aldolase, EC 4.1.2.17
   L-Fuculose1-phosphate <=> Glycerone-phosphate + L-Lactaldehyde  (default)
   Genes: PA14_42740

6. fructose-1-phosphate kinase, EC 2.7.1.56
   ATP + D-fructose-1-phosphate <=> ADP + D-fructose-1,6-bisphosphate  (default)
   Genes: fruK [PA14_18260]

7. Phosphomannomutase, EC 5.4.2.8
   D-mannose-6-phosphate <=> D-Mannose1-phosphate  (default)
   Genes: algC [PA14_70270]

8. Mannose-1-phosphate guanylyltransferase (GDP), EC 2.7.7.22
   GDP + D-Mannose1-phosphate <=> Phosphate + H+ + GDP-mannose  (default)
   Genes: wbpW [PA14_71970] or algA [PA14_18380]
   Note: *JAB 12/04/14 - removed unique PAO1 gene for PA14 model

9. GDP-mannose 6-dehydrogenase, EC 1.1.1.132
   H2O + 2 NAD + GDP-mannose <=> 2 NADH + 3 H+ + GDP-D-mannuronate  (default)
   Genes: algD [PA14_18580]

10. GDP-D-mannose dehydratase, EC 4.2.1.47
   GDP-mannose => H2O + GDP-4-dehydro-D-rhamnose  (default)
   Genes: gmd [PA14_71990]